Organism: Bos taurus
Category: Metabolite Pathway / Metabolic
Propagated by homology from SMP0022230

## Summary
A triglyceride (TG, triacylglycerol, TAG, or triacylglyceride) is an ester derived from glycerol and three fatty acids. Triglycerides are the main constituents of body fat in humans and other animals, as well as vegetable fat. They are also present in the blood to enable the bidirectional transference of adipose fat and blood glucose from the liver, and are a major component of human skin oils. (Wikipedia) De novo biosynthesis of triglycerides is also known as the phosphatidic acid pathway, and it is mainly associated with the liver and adipose tissue. All membrane-localized enzymes are coloured dark green in the image. First, dihydroxyacetone phosphate (or glycerone phosphate) from glycolysis is used by the cytosolic enzyme glycerol-3-phosphate dehydrogenase [NAD(+)] to synthesize sn-glycerol 3-phosphate. Second, the mitochondrial outer membrane enzyme glycerol-3-phosphate acyltransferase esterifies an acyl-group to the sn-1 position of sn-glycerol 3-phosphate to form 1-acyl-sn-glycerol 3-phosphate (lysophosphatidic acid or LPA). The next three steps are localized to the endoplasmic reticulum membrane. The enzyme 1-acyl-sn-glycerol-3-phosphate acyltransferase converts LPA into phosphatidic acid (1,2-diacyl-sn-glycerol 3-phosphate) by esterifying an acyl-group to the sn-2 position of the glycerol backbone. Next, magnesium-dependent phosphatidate phosphatase catalyzes the conversion of phosphatidic acid into diacylglycerol. Last, the enzyme diacylglycerol O-acyltransferase synthesizes triacylglycerol from diacylglycerol and a fatty acyl-CoA.

## Proteins
Glycerol-3-phosphate dehydrogenase [NAD(+)], cytoplasmic (GPD1, Q5EA88)

## Metabolites
Coenzyme A; DG(18:1(9Z)/24:0/0:0); Dihydroxyacetone phosphate; Glycerol 3-phosphate; Gondoyl-CoA; Hydrogen Ion; LysoPA(18:1(9Z)/0:0); NAD; NADH; Oleoyl-CoA; PA(18:1(9Z)/24:0); Phosphate; Tetracosanoyl-CoA  ; TG(18:1(9Z)/24:0/20:1(11Z)); Water

## Reactions among these elements
1. Dihydroxyacetone phosphate + NADH => Glycerol 3-phosphate + NAD; catalysed by Glycerol-3-phosphate dehydrogenase [NAD(+)], cytoplasmic (GPD1)
2. Oleoyl-CoA + Glycerol 3-phosphate => Coenzyme A + LysoPA(18:1(9Z)/0:0); catalysed by Glycerol-3-phosphate acyltransferase (GNPAT), glycerol-3-phosphate acyltransferase
3. LysoPA(18:1(9Z)/0:0) + Tetracosanoyl-CoA   => Coenzyme A + PA(18:1(9Z)/24:0); catalysed by 1-Acyl-sn-glycerol-3-phosphate acyltransferase (AGPAT1)
4. PA(18:1(9Z)/24:0) + Water => DG(18:1(9Z)/24:0/0:0) + Phosphate; catalysed by Phosphatidate phosphatase
5. DG(18:1(9Z)/24:0/0:0) + Gondoyl-CoA => TG(18:1(9Z)/24:0/20:1(11Z)) + Coenzyme A; catalysed by Diacylglycerol O-acyltransferase

## References
PMID 16305752, PMID 16276094, PMID 11860120, PMID 19393038, PMID 11827942, PMID 12077321

Pathway: De Novo Triacylglycerol Biosynthesis TG(18:1(9Z)/24:0/20:1(11Z)) (SMP0155054)